Pathway: Teichoic acid biosynthesis - Yersinia pseudotuberculosis IP 32953 (serotype 1)
KEGG pathway ypo00552
Organism: Yersinia pseudotuberculosis IP 32953 (serotype 1) (Prokaryotes > Bacteria > Enterobacteria > Yersinia)
The steps and any description are KEGG's general ones. This genome's genes are matched to them by orthology.
Class: Metabolism > Glycan biosynthesis and metabolism

[Reactions]
  di-trans,poly-cis-Undecaprenyl diphosphate => di-trans,poly-cis-Undecaprenyl phosphate. di-trans,poly-cis-Undecaprenyl diphosphate + H2O <=> di-trans,poly-cis-Undecaprenyl phosphate + Orthophosphate (R05627, EC 3.6.1.27). Catalysed by undecaprenyl-diphosphatase: uppP (BZ17_3196); undecaprenyl-diphosphatase: BZ17_1164.
  UDP-N-acetyl-D-glucosamine + di-trans,poly-cis-Undecaprenyl phosphate => N-Acetyl-alpha-D-glucosaminyl-diphospho-ditrans,octacis-undecaprenol. UDP-N-acetyl-D-glucosamine + di-trans,poly-cis-Undecaprenyl phosphate <=> N-Acetyl-alpha-D-glucosaminyl-diphospho-ditrans,octacis-undecaprenol + UMP (R12859, EC 2.7.8.33). Catalysed by UDP-GlcNAc:undecaprenyl-phosphate/decaprenyl-phosphate GlcNAc-1-phosphate transferase: wecA (BZ17_2421).
